One subsystem of AGORA2 Clostridioides difficile QCD 97b34, a genome-scale metabolic model of Clostridioides difficile QCD 97b34, version 2.01: 109 reactions and 8 genes.

- 10-methyl-undecanoyl-ACP + H+ + Malonyl-[acyl-carrier protein] => 12-methyl-3-oxo-tridecanoyl-ACP + acyl carrier protein + CO2 in the cytosol. 10-methyl-undecanoyl-ACPmalonyl-[acyl-carrier-protein] C-acyltransferase (decarboxylating) (EC 2.3.1.41), encoded by QAD_RS0205890 and QAD_RS0205865.
- 12-methyl-3-oxo-tridecanoyl-ACP + H+ + NADPH <=> 12-methyl-3-hydroxy-tridecanoyl-ACP + NADP+ in the cytosol. 12-methyl-3-oxo-tridecanoyl-ACPNADP+ oxidoreductase (EC 1.1.1.100), encoded by QAD_RS0205880 or QAD_RS0200830 or QAD_RS0213160.
- 12-methyl-tridecanoyl-ACP + H+ + Malonyl-[acyl-carrier protein] => 14-methyl-3-oxo-pentadecanoyl-ACP + acyl carrier protein + CO2 in the cytosol. 12-methyl-tridecanoyl-ACPmalonyl-[acyl-carrier-protein] C-acyltransferase (decarboxylating) (EC 2.3.1.41), encoded by QAD_RS0205890 and QAD_RS0205865.
- 14-methyl-3-oxo-pentadecanoyl-ACP + H+ + NADPH <=> 14-methyl-3-hydroxy-pentadecanoyl-ACP + NADP+ in the cytosol. 14-methyl-3-oxo-pentadecanoyl-ACPNADP+ oxidoreductase (EC 1.1.1.100), encoded by QAD_RS0213160 or QAD_RS0200830 or QAD_RS0205880.
- 2-methylpropionyl-ACP,isobutyryl-ACP + H+ + Malonyl-[acyl-carrier protein] => 4-methyl-3-oxo-pentanoyl-ACP + acyl carrier protein + CO2 in the cytosol. 2-methylpropionyl-ACPmalonyl-[acyl-carrier-protein] C-acyltransferase (decarboxylating) (EC 2.3.1.41), encoded by QAD_RS0205890 and QAD_RS0205865.
- 4-methyl-3-oxo-pentanoyl-ACP + H+ + NADPH <=> 4-methyl-3-hydroxy-pentanoyl-ACP + NADP+ in the cytosol. 4-methyl-3-oxo-pentanoyl-ACPNADP+ oxidoreductase (EC 1.1.1.100), encoded by QAD_RS0213160 or QAD_RS0205880 or QAD_RS0200830.
- 3-methylbutanoyl-ACP,isovaleryl-ACP + H+ + Malonyl-[acyl-carrier protein] => 5-methyl-3-oxo-hexanoyl-ACP + acyl carrier protein + CO2 in the cytosol. 3-methylbutanoyl-ACPmalonyl-[acyl-carrier-protein] C-acyltransferase (decarboxylating) (EC 2.3.1.41), encoded by QAD_RS0205890 and QAD_RS0205865.
- 5-methyl-3-oxo-hexanoyl-ACP + H+ + NADPH <=> 5-methyl-3-hydroxy-hexanoyl-ACP + NADP+ in the cytosol. 5-methyl-3-oxo-hexanoyl-ACPNADP+ oxidoreductase (EC 1.1.1.100), encoded by QAD_RS0213160 or QAD_RS0200830 or QAD_RS0205880.
- 5-methyl-3-hydroxy-hexanoyl-ACP => 5-methyl-trans-hex-2-enoyl-ACP + H2O in the cytosol. 5-methyl-3-hydroxy-hexanoyl-ACP hydro-lyase (EC 4.2.1.59), no gene assigned.
- 5-methyl-trans-hex-2-enoyl-ACP + H+ + NADH => 5-methyl-hexanoyl-ACP + NAD+ in the cytosol. 5-methyl-trans-hex-2-enoyl-ACPNAD+ oxidoreductase (A-specific) (EC 1.3.1.9), no gene assigned.
- 5-methyl-hexanoyl-ACP + H+ + Malonyl-[acyl-carrier protein] => 7-methyl-3-oxo-octanoyl-ACP + acyl carrier protein + CO2 in the cytosol. 5-methyl-hexanoyl-ACPmalonyl-[acyl-carrier-protein] C-acyltransferase (decarboxylating) (EC 2.3.1.41), encoded by QAD_RS0205890 and QAD_RS0205865.
- 7-methyl-3-oxo-octanoyl-ACP + H+ + NADPH <=> 7-methyl-3-hydroxy-octanoyl-ACP + NADP+ in the cytosol. 7-methyl-3-oxo-octanoyl-ACPNADP+ oxidoreductase (EC 1.1.1.100), encoded by QAD_RS0200830 or QAD_RS0205880 or QAD_RS0213160.
- 7-methyl-3-hydroxy-octanoyl-ACP => 7-methyl-trans-oct-2-enoyl-ACP + H2O in the cytosol. 7-methyl-3-hydroxy-octanoyl-ACP hydro-lyase (EC 4.2.1.59), no gene assigned.
- 7-methyl-trans-oct-2-enoyl-ACP + H+ + NADH => 7-methyl-octanoyl-ACP + NAD+ in the cytosol. 7-methyl-trans-oct-2-enoyl-ACPNAD+ oxidoreductase (A-specific) (EC 1.3.1.9), no gene assigned.
- 7-methyl-octanoyl-ACP + H+ + Malonyl-[acyl-carrier protein] => 9-methyl-3-oxo-decanoyl-ACP + acyl carrier protein + CO2 in the cytosol. 7-methyl-octanoyl-ACPmalonyl-[acyl-carrier-protein] C-acyltransferase (decarboxylating) (EC 2.3.1.41), encoded by QAD_RS0205890 and QAD_RS0205865.
- 9-methyl-3-oxo-decanoyl-ACP + H+ + NADPH <=> 9-methyl-3-hydroxy-decanoyl-ACP + NADP+ in the cytosol. 9-methyl-3-oxo-decanoyl-ACPNADP+ oxidoreductase (EC 1.1.1.100), encoded by QAD_RS0213160 or QAD_RS0205880 or QAD_RS0200830.
- 9-methyl-3-hydroxy-decanoyl-ACP => 9-methyl-trans-dec-2-enoyl-ACP + H2O in the cytosol. 9-methyl-3-hydroxy-decanoyl-ACP hydro-lyase (EC 4.2.1.59), no gene assigned.
- 9-methyl-trans-dec-2-enoyl-ACP + H+ + NADH => 9-methyl-decanoyl-ACP + NAD+ in the cytosol. 9-methyl-trans-dec-2-enoyl-ACPNAD+ oxidoreductase (A-specific) (EC 1.3.1.9), no gene assigned.
- 9-methyl-decanoyl-ACP + H+ + Malonyl-[acyl-carrier protein] => 11-methyl-3-oxo-dodecanoyl-ACP + acyl carrier protein + CO2 in the cytosol. 9-methyl-decanoyl-ACPmalonyl-[acyl-carrier-protein] C-acyltransferase (decarboxylating) (EC 2.3.1.41), encoded by QAD_RS0205890 and QAD_RS0205865.
- 11-methyl-3-oxo-dodecanoyl-ACP + H+ + NADPH <=> 11-methyl-3-hydroxy-dodecanoyl-ACP + NADP+ in the cytosol. 11-methyl-3-oxo-dodecanoyl-ACPNADP+ oxidoreductase (EC 1.1.1.100), encoded by QAD_RS0200830 or QAD_RS0205880 or QAD_RS0213160.
- 11-methyl-3-hydroxy-dodecanoyl-ACP => 11-methyl-trans-dodec-2-enoyl-ACP + H2O in the cytosol. 11-methyl-3-hydroxy-dodecanoyl-ACP hydro-lyase (EC 4.2.1.59), no gene assigned.
- 11-methyl-trans-dodec-2-enoyl-ACP + H+ + NADH => 11-methyl-dodecanoyl-ACP + NAD+ in the cytosol. 11-methyl-trans-dodec-2-enoyl-ACPNAD+ oxidoreductase (A-specific) (EC 1.3.1.9), no gene assigned.
- 11-methyl-dodecanoyl-ACP + H+ + Malonyl-[acyl-carrier protein] => 13-methyl-3-oxo-tetra-decanoyl-ACP + acyl carrier protein + CO2 in the cytosol. 11-methyl-dodecanoyl-ACPmalonyl-[acyl-carrier-protein] C-acyltransferase (decarboxylating) (EC 2.3.1.41), encoded by QAD_RS0205890 and QAD_RS0205865.
- 13-methyl-3-oxo-tetra-decanoyl-ACP + H+ + NADPH <=> 13-methyl-3-hydroxy-tetra-decanoyl-ACP + NADP+ in the cytosol. 13-methyl-3-oxo-tetra-decanoyl-ACPNADP+ oxidoreductase (EC 1.1.1.100), encoded by QAD_RS0213160 or QAD_RS0205880 or QAD_RS0200830.
- 13-methyl-3-hydroxy-tetra-decanoyl-ACP => 13-methyl-trans-tetra-dec-2-enoyl-ACP + H2O in the cytosol. 13-methyl-3-hydroxy-tetra-decanoyl-ACP hydro-lyase (EC 4.2.1.59), no gene assigned.
- 13-methyl-trans-tetra-dec-2-enoyl-ACP + H+ + NADH => 13-methyl-tetra-decanoyl-ACP + NAD+ in the cytosol. 13-methyl-trans-tetra-dec-2-enoyl-ACPNAD+ oxidoreductase (A-specific) (EC 1.3.1.9), no gene assigned.
- 13-methyl-tetra-decanoyl-ACP + H+ + Malonyl-[acyl-carrier protein] => 15-methyl-3-oxo-hexa-decanoyl-ACP + acyl carrier protein + CO2 in the cytosol. 13-methyl-tetra-decanoyl-ACPmalonyl-[acyl-carrier-protein] C-acyltransferase (decarboxylating) (EC 2.3.1.41), encoded by QAD_RS0205890 and QAD_RS0205865.
- 15-methyl-3-oxo-hexa-decanoyl-ACP + H+ + NADPH <=> 15-methyl-3-hydroxy-hexa-decanoyl-ACP + NADP+ in the cytosol. 15-methyl-3-oxo-hexa-decanoyl-ACPNADP+ oxidoreductase (EC 1.1.1.100), encoded by QAD_RS0213160 or QAD_RS0200830 or QAD_RS0205880.
- 15-methyl-3-hydroxy-hexa-decanoyl-ACP => 15-methyl-trans-hexa-dec-2-enoyl-ACP + H2O in the cytosol. 15-methyl-3-hydroxy-hexa-decanoyl-ACP hydro-lyase (EC 4.2.1.59), no gene assigned.
- 15-methyl-trans-hexa-dec-2-enoyl-ACP + H+ + NADH => 15-methyl-hexa-decanoyl-ACP + NAD+ in the cytosol. 15-methyl-trans-hexa-dec-2-enoyl-ACPNAD+ oxidoreductase (A-specific) (EC 1.3.1.9), no gene assigned.
- 2-methylbutanoyl-ACP,2-methylbutyryl-ACP + H+ + Malonyl-[acyl-carrier protein] => 4-methyl-3-oxo-hexanoyl-ACP + acyl carrier protein + CO2 in the cytosol. 4-methyl-3-oxo-hexanoyl-ACPmalonyl-[acyl-carrier-protein] C-acyltransferase (decarboxylating) (EC 2.3.1.41), encoded by QAD_RS0205890 and QAD_RS0205865.
- 4-methyl-3-oxo-hexanoyl-ACP + H+ + NADPH <=> 4-methyl-3-hydroxy-hexanoyl-ACP + NADP+ in the cytosol. 4-methyl-3-oxo-hexanoyl-ACPNADP+ oxidoreductase (EC 1.1.1.100), encoded by QAD_RS0200830 or QAD_RS0205880 or QAD_RS0213160.
- 4-methyl-3-hydroxy-hexanoyl-ACP => 4-methyl-trans-hex-2-enoyl-ACP + H2O in the cytosol. 4-methyl-3-hydroxy-hexanoyl-ACP hydro-lyase (EC 4.2.1.59), no gene assigned.
- 4-methyl-trans-hex-2-enoyl-ACP + H+ + NADH => 4-methyl-hexanoyl-ACP + NAD+ in the cytosol. 4-methyl-trans-hex-2-enoyl-ACPNAD+ oxidoreductase (A-specific) (EC 1.3.1.9), no gene assigned.
- 4-methyl-hexanoyl-ACP + H+ + Malonyl-[acyl-carrier protein] => 6-methyl-3-oxo-octanoyl-ACP + acyl carrier protein + CO2 in the cytosol. 4-methyl-hexanoyl-ACPmalonyl-[acyl-carrier-protein] C-acyltransferase (decarboxylating) (EC 2.3.1.41), encoded by QAD_RS0205890 and QAD_RS0205865.
- 6-methyl-3-oxo-octanoyl-ACP + H+ + NADPH <=> 6-methyl-3-hydroxy-octanoyl-ACP + NADP+ in the cytosol. 6-methyl-3-oxo-octanoyl-ACPNADP+ oxidoreductase (EC 1.1.1.100), encoded by QAD_RS0213160 or QAD_RS0205880 or QAD_RS0200830.
- 6-methyl-3-hydroxy-octanoyl-ACP => 6-methyl-trans-oct-2-enoyl-ACP + H2O in the cytosol. 6-methyl-3-hydroxy-octanoyl-ACP hydro-lyase (EC 4.2.1.59), no gene assigned.
- 6-methyl-trans-oct-2-enoyl-ACP + H+ + NADH => 6-methyl-octanoyl-ACP + NAD+ in the cytosol. 6-methyl-trans-oct-2-enoyl-ACPNAD+ oxidoreductase (A-specific) (EC 1.3.1.9), no gene assigned.
- 6-methyl-octanoyl-ACP + H+ + Malonyl-[acyl-carrier protein] => 8-methyl-3-oxo-decanoyl-ACP + acyl carrier protein + CO2 in the cytosol. 6-methyl-octanoyl-ACPmalonyl-[acyl-carrier-protein] C-acyltransferase (decarboxylating) (EC 2.3.1.41), encoded by QAD_RS0205890 and QAD_RS0205865.
- 8-methyl-3-oxo-decanoyl-ACP + H+ + NADPH <=> 8-methyl-3-hydroxy-decanoyl-ACP + NADP+ in the cytosol. 8-methyl-3-oxo-decanoyl-ACPNADP+ oxidoreductase (EC 1.1.1.100), encoded by QAD_RS0213160 or QAD_RS0200830 or QAD_RS0205880.
- 8-methyl-3-hydroxy-decanoyl-ACP => 8-methyl-trans-dec-2-enoyl-ACP + H2O in the cytosol. 8-methyl-3-hydroxy-decanoyl-ACP hydro-lyase (EC 4.2.1.59), no gene assigned.
- 8-methyl-trans-dec-2-enoyl-ACP + H+ + NADH => 8-methyl-decanoyl-ACP + NAD+ in the cytosol. 8-methyl-trans-dec-2-enoyl-ACPNAD+ oxidoreductase (A-specific) (EC 1.3.1.9), no gene assigned.
- 8-methyl-decanoyl-ACP + H+ + Malonyl-[acyl-carrier protein] => 10-methyl-3-oxo-dodecanoyl-ACP + acyl carrier protein + CO2 in the cytosol. 8-methyl-decanoyl-ACPmalonyl-[acyl-carrier-protein] C-acyltransferase (decarboxylating) (EC 2.3.1.41), encoded by QAD_RS0205865 and QAD_RS0205890.
- 10-methyl-3-oxo-dodecanoyl-ACP + H+ + NADPH <=> 10-methyl-3-hydroxy-dodecanoyl-ACP + NADP+ in the cytosol. 10-methyl-3-oxo-dodecanoyl-ACPNADP+ oxidoreductase (EC 1.1.1.100), encoded by QAD_RS0200830 or QAD_RS0205880 or QAD_RS0213160.
- 10-methyl-3-hydroxy-dodecanoyl-ACP => 10-methyl-trans-dodec-2-enoyl-ACP + H2O in the cytosol. 10-methyl-3-hydroxy-dodecanoyl-ACP hydro-lyase (EC 4.2.1.59), no gene assigned.
- 10-methyl-trans-dodec-2-enoyl-ACP + H+ + NADH => 10-methyl-dodecanoyl-ACP + NAD+ in the cytosol. 10-methyl-trans-dodec-2-enoyl-ACPNAD+ oxidoreductase (A-specific) (EC 1.3.1.9), no gene assigned.
- 10-methyl-dodecanoyl-ACP + H+ + Malonyl-[acyl-carrier protein] => 12-methyl-3-oxo-tetra-decanoyl-ACP + acyl carrier protein + CO2 in the cytosol. 10-methyl-dodecanoyl-ACPmalonyl-[acyl-carrier-protein] C-acyltransferase (decarboxylating) (EC 2.3.1.41), encoded by QAD_RS0205865 and QAD_RS0205890.
- 12-methyl-3-oxo-tetra-decanoyl-ACP + H+ + NADPH <=> 12-methyl-3-hydroxy-tetra-decanoyl-ACP + NADP+ in the cytosol. 12-methyl-3-oxo-tetra-decanoyl-ACPNADP+ oxidoreductase (EC 1.1.1.100), encoded by QAD_RS0205880 or QAD_RS0200830 or QAD_RS0213160.
- 12-methyl-3-hydroxy-tetra-decanoyl-ACP => 12-methyl-trans-tetra-dec-2-enoyl-ACP + H2O in the cytosol. 12-methyl-3-hydroxy-tetra-decanoyl-ACP hydro-lyase (EC 4.2.1.59), no gene assigned.
- 12-methyl-trans-tetra-dec-2-enoyl-ACP + H+ + NADH => 12-methyl-tetra-decanoyl-ACP + NAD+ in the cytosol. 12-methyl-trans-tetra-dec-2-enoyl-ACPNAD+ oxidoreductase (A-specific) (EC 1.3.1.9), no gene assigned.
- 12-methyl-tetra-decanoyl-ACP + H+ + Malonyl-[acyl-carrier protein] => 14-methyl-3-oxo-hexa-decanoyl-ACP + acyl carrier protein + CO2 in the cytosol. 12-methyl-tetra-decanoyl-ACPmalonyl-[acyl-carrier-protein] C-acyltransferase (decarboxylating) (EC 2.3.1.41), encoded by QAD_RS0205865 and QAD_RS0205890.
- 14-methyl-3-oxo-hexa-decanoyl-ACP + H+ + NADPH <=> 14-methyl-3-hydroxy-hexa-decanoyl-ACP + NADP+ in the cytosol. 14-methyl-3-oxo-hexa-decanoyl-ACPNADP+ oxidoreductase (EC 1.1.1.100), encoded by QAD_RS0205880 or QAD_RS0200830 or QAD_RS0213160.
- 14-methyl-3-hydroxy-hexa-decanoyl-ACP => 14-methyl-trans-hexa-dec-2-enoyl-ACP + H2O in the cytosol. 14-methyl-3-hydroxy-hexa-decanoyl-ACP hydro-lyase (EC 4.2.1.59), no gene assigned.
- 14-methyl-trans-hexa-dec-2-enoyl-ACP + H+ + NADH => 14-methyl-hexa-decanoyl-ACP + NAD+ in the cytosol. 14-methyl-trans-hexa-dec-2-enoyl-ACPNAD+ oxidoreductase (A-specific) (EC 1.3.1.9), no gene assigned.
- 4-methyl-pentanoyl-ACP + H+ + Malonyl-[acyl-carrier protein] => 6-methyl-3-oxo-heptanoyl-ACP + acyl carrier protein + CO2 in the cytosol. 4-methyl-pentanoyl-ACPmalonyl-[acyl-carrier-protein] C-acyltransferase (decarboxylating) (EC 2.3.1.41), encoded by QAD_RS0205865 and QAD_RS0205890.
- 6-methyl-3-oxo-heptanoyl-ACP + H+ + NADPH <=> 6-methyl-3-hydroxy-heptanoyl-ACP + NADP+ in the cytosol. 6-methyl-3-oxo-heptanoyl-ACPNADP+ oxidoreductase (EC 1.1.1.100), encoded by QAD_RS0205880 or QAD_RS0200830 or QAD_RS0213160.
- 6-methyl-heptanoyl-ACP + H+ + Malonyl-[acyl-carrier protein] => 8-methyl-3-oxo-nonanoyl-ACP + acyl carrier protein + CO2 in the cytosol. 6-methyl-heptanoyl-ACPmalonyl-[acyl-carrier-protein] C-acyltransferase (decarboxylating) (EC 2.3.1.41), encoded by QAD_RS0205865 and QAD_RS0205890.
- 8-methyl-3-oxo-nonanoyl-ACP + H+ + NADPH <=> 8-methyl-3-hydroxy-nonanoyl-ACP + NADP+ in the cytosol. 8-methyl-3-oxo-nonanoyl-ACPNADP+ oxidoreductase (EC 1.1.1.100), encoded by QAD_RS0213160 or QAD_RS0205880 or QAD_RS0200830.
- 8-methyl-nonanoyl-ACP + H+ + Malonyl-[acyl-carrier protein] => 10-methyl-3-oxo-undecanoyl-ACP + acyl carrier protein + CO2 in the cytosol. 8-methyl-nonanoyl-ACPmalonyl-[acyl-carrier-protein] C-acyltransferase (decarboxylating) (EC 2.3.1.41), encoded by QAD_RS0205865 and QAD_RS0205890.
- 10-methyl-3-oxo-undecanoyl-ACP + H+ + NADPH <=> 10-methyl-3-hydroxy-undecanoyl-ACP + NADP+ in the cytosol. 10-methyl-3-oxo-undecanoyl-ACPNADP+ oxidoreductase (EC 1.1.1.100), encoded by QAD_RS0213160 or QAD_RS0205880 or QAD_RS0200830.
- 2-Methylprop-2-enoyl-CoA + H2O => (S)-3-Hydroxyisobutyryl-CoA in the cytosol. 3-hydroxyacyl-CoA dehydratase (3-hydroxyisobutyryl-CoA) (EC 4.2.1.17), no gene assigned.
- (R)-3-hydroxybutanoyl-CoA(4-) <=> crotonoyl-CoA(4-) + H2O in the cytosol. 3-hydroxyacyl-CoA ((R)-3-hydroxybutanoyl-CoA) (EC 4.2.1.55), encoded by QAD_RS0204405 or QAD_RS0205325.
- (S)-3-hydroxybutanoyl-CoA(4-) <=> crotonoyl-CoA(4-) + H2O in the cytosol. 3-hydroxyacyl-CoA dehydratase (3-hydroxybutanoyl-CoA) (EC 4.2.1.17), no gene assigned.
- 2-methylcrotonoyl-CoA(4-) + H2O <=> (2S,3S)-3-hydroxy-2-methylbutanoyl-CoA(4-) in the cytosol. 2-Methylprop-2-enoyl-CoA (2-Methylbut-2-enoyl-CoA) (EC 4.2.1.17), no gene assigned.
- (2S,3S)-3-hydroxy-2-methylbutanoyl-CoA(4-) + NAD+ <=> 2-methylacetoacetyl-CoA(4-) + H+ + NADH in the cytosol. 3-hydroxyacyl-CoA dehydrogenase (2-Methylacetoacetyl-CoA) (EC 1.1.1.35), no gene assigned.
- ATP + CoA + tetradecanoate (n-C14:0) => AMP + Diphosphate + Tetradecanoyl-CoA (n-C14:0CoA) in the cytosol. Fatty-Acid- Coenzyme A Ligase (Tetradecanoate) (EC 6.2.1.3), encoded by QAD_RS0214875.
- ATP + CoA + Hexadecanoate (n-C16:0) => AMP + Palmitoyl-CoA (n-C16:0CoA) + Diphosphate in the cytosol. C160 Fatty Acid Activation (EC 6.2.1.3), encoded by QAD_RS0214875.
- ATP + CoA + Hexadecenoate (n-C16:1) <=> AMP + Hexadecenoyl-CoA (n-C16:1CoA) + Diphosphate in the cytosol. Fatty-Acid- Coenzyme A Ligase (Hexadecenoate), encoded by QAD_RS0214875.
- ATP + CoA + octadecanoate (n-C18:0) => AMP + Diphosphate + Stearoyl-CoA (n-C18:0CoA) in the cytosol. C180 Fatty Acid Activation (EC 6.2.1.3), encoded by QAD_RS0214875.
- ATP + CoA + octadecenoate (n-C18:1) => AMP + Octadecenoyl-CoA (n-C18:1CoA) + Diphosphate in the cytosol. C181 Fatty Acid Activation (EC 6.2.1.3), encoded by QAD_RS0214875.
- ATP + CoA + Fatty acid (Anteiso-C15:0) <=> fa4coa,Anteiso-C15:0 CoA Anteisopentadecanoyl-CoA + AMP + Diphosphate in the cytosol. fatty-acid--CoA ligase (ANTEISO15) (EC 6.2.1.3), encoded by QAD_RS0214875.
- ATP + CoA + Fatty acid (Anteiso-C17:0) <=> fa12coa,Anteiso-C17:0 CoA Anteisoheptadecanoyl-CoA + AMP + Diphosphate in the cytosol. fatty-acid--CoA ligase (ANTEISO17) (EC 6.2.1.3), encoded by QAD_RS0214875.
- ATP + CoA + Fatty acid (Iso-C14:0) <=> AMP + fa1coa,Iso-C14:0 CoA Isotetradecanoyl-CoA + Diphosphate in the cytosol. fatty-acid--CoA ligase (ISO14) (EC 6.2.1.3), encoded by QAD_RS0214875.
- ATP + CoA + Fatty acid (Iso-C15:0) <=> AMP + fa3coa,Iso-C15:0 CoA Isopentadecanoyl-CoA + Diphosphate in the cytosol. fatty-acid--CoA ligase (ISO15) (EC 6.2.1.3), encoded by QAD_RS0214875.
- ATP + CoA + Fatty acid (iso-C16:0) <=> AMP + fa6coa,Iso-C16:0 CoA Isohexadecanoyl-CoA + Diphosphate in the cytosol. fatty-acid--CoA ligase (ISO16) (EC 6.2.1.3), encoded by QAD_RS0214875.
- ATP + CoA + Fatty acid (Iso-C17:0) <=> AMP + fa11coa, Iso-C17:0 CoA Isoheptadecanoyl-CoA + Diphosphate in the cytosol. fatty-acid--CoA ligase (ISO17) (EC 6.2.1.3), encoded by QAD_RS0214875.
- Acetoacetyl-CoA + H+ + NADH <=> (S)-3-hydroxybutanoyl-CoA(4-) + NAD+ in the cytosol. 3-hydroxyacyl-CoA dehydrogenase (acetoacetyl-CoA) (EC 1.1.1.35), no gene assigned.
- Acetyl-ACP + H+ + Malonyl-[acyl-carrier protein] => acyl carrier protein + Acetoacetyl-ACP + CO2 in the cytosol. beta-ketoacyl-ACP synthase (EC 2.3.1.41), encoded by QAD_RS0205890 and QAD_RS0205865.
- Acetoacetyl-ACP + H+ + NADPH <=> (3R)-3-Hydroxyacyl-[acyl-carrier protein] + NADP+ in the cytosol. 3-oxoacyl-[acyl-carrier-protein] reductase (n-C4:0) (EC 1.1.1.100), encoded by QAD_RS0200830 or QAD_RS0205880 or QAD_RS0213160.
- (3R)-3-Hydroxyacyl-[acyl-carrier protein] => But-2-enoyl-[acyl-carrier protein] + H2O in the cytosol. 3-hydroxyacyl-[acyl-carrier-protein] dehydratase (n-C4:0) (EC 4.2.1.59), no gene assigned.
- But-2-enoyl-[acyl-carrier protein] + H+ + NADH => Butyryl-ACP (n-C4:0ACP) + NAD+ in the cytosol. enoyl-[acyl-carrier-protein] reductase (NADH) (n-C4:0) (EC 1.3.1.9), no gene assigned.
- Butyryl-ACP (n-C4:0ACP) + H+ + Malonyl-[acyl-carrier protein] => 3-Oxohexanoyl-[acyl-carrier protein] + acyl carrier protein + CO2 in the cytosol. 3-oxoacyl-[acyl-carrier-protein] synthase (n-C6:0) (EC 2.3.1.41), encoded by QAD_RS0205865 and QAD_RS0205890.
- 3-Oxohexanoyl-[acyl-carrier protein] + H+ + NADPH <=> (R)-3-Hydroxyhexanoyl-[acyl-carrier protein] + NADP+ in the cytosol. 3-oxoacyl-[acyl-carrier-protein] reductase (n-C6:0) (EC 1.1.1.100), encoded by QAD_RS0213160 or QAD_RS0200830 or QAD_RS0205880.
- (R)-3-Hydroxyhexanoyl-[acyl-carrier protein] => H2O + trans-Hex-2-enoyl-[acyl-carrier protein] in the cytosol. 3-hydroxyacyl-[acyl-carrier-protein] dehydratase (n-C6:0) (EC 4.2.1.59), no gene assigned.
- H+ + NADH + trans-Hex-2-enoyl-[acyl-carrier protein] => Hexanoyl-ACP (n-C6:0ACP) + NAD+ in the cytosol. enoyl-[acyl-carrier-protein] reductase (NADH) (n-C6:0) (EC 1.3.1.9), no gene assigned.
- H+ + Hexanoyl-ACP (n-C6:0ACP) + Malonyl-[acyl-carrier protein] => 3-Oxooctanoyl-[acyl-carrier protein] + acyl carrier protein + CO2 in the cytosol. 3-oxoacyl-[acyl-carrier-protein] synthase (n-C8:0) (EC 2.3.1.41), encoded by QAD_RS0205865 and QAD_RS0205890.
- 3-Oxooctanoyl-[acyl-carrier protein] + H+ + NADPH <=> (R)-3-Hydroxyoctanoyl-[acyl-carrier protein] + NADP+ in the cytosol. 3-oxoacyl-[acyl-carrier-protein] reductase (n-C8:0) (EC 1.1.1.100), encoded by QAD_RS0213160 or QAD_RS0205880 or QAD_RS0200830.
- (R)-3-Hydroxyoctanoyl-[acyl-carrier protein] => H2O + trans-Oct-2-enoyl-[acyl-carrier protein] in the cytosol. 3-hydroxyacyl-[acyl-carrier-protein] dehydratase (n-C8:0) (EC 4.2.1.59), no gene assigned.
- H+ + NADH + trans-Oct-2-enoyl-[acyl-carrier protein] => NAD+ + Octanoyl-ACP (n-C8:0ACP) in the cytosol. enoyl-[acyl-carrier-protein] reductase (NADH) (n-C8:0) (EC 1.3.1.9), no gene assigned.
- H+ + Malonyl-[acyl-carrier protein] + Octanoyl-ACP (n-C8:0ACP) => 3-Oxodecanoyl-[acyl-carrier protein] + acyl carrier protein + CO2 in the cytosol. 3-oxoacyl-[acyl-carrier-protein] synthase (n-C10:0) (EC 2.3.1.41), encoded by QAD_RS0205865 and QAD_RS0205890.
- 3-Oxodecanoyl-[acyl-carrier protein] + H+ + NADPH <=> (R)-3-Hydroxydecanoyl-[acyl-carrier protein] + NADP+ in the cytosol. 3-oxoacyl-[acyl-carrier-protein] reductase (n-C10:0) (EC 1.1.1.100), encoded by QAD_RS0213160 or QAD_RS0205880 or QAD_RS0200830.
- (R)-3-Hydroxydecanoyl-[acyl-carrier protein] => H2O + trans-Dec-2-enoyl-[acyl-carrier protein] in the cytosol. 3-hydroxyacyl-[acyl-carrier-protein] dehydratase (n-C10:0) (EC 4.2.1.59), no gene assigned.
- H+ + NADH + trans-Dec-2-enoyl-[acyl-carrier protein] => Decanoyl-ACP (n-C10:0ACP) + NAD+ in the cytosol. enoyl-[acyl-carrier-protein] reductase (NADH) (n-C10:0) (EC 1.3.1.9), no gene assigned.
- Decanoyl-ACP (n-C10:0ACP) + H+ + Malonyl-[acyl-carrier protein] => 3-Oxododecanoyl-[acyl-carrier protein] + acyl carrier protein + CO2 in the cytosol. 3-oxoacyl-[acyl-carrier-protein] synthase (n-C12:0) (EC 2.3.1.41), encoded by QAD_RS0205865 and QAD_RS0205890.
- 3-Oxododecanoyl-[acyl-carrier protein] + H+ + NADPH <=> (R)-3-Hydroxydodecanoyl-[acyl-carrier protein] + NADP+ in the cytosol. 3-oxoacyl-[acyl-carrier-protein] reductase (n-C12:0) (EC 1.1.1.100), encoded by QAD_RS0205880 or QAD_RS0200830 or QAD_RS0213160.
- (R)-3-Hydroxydodecanoyl-[acyl-carrier protein] => H2O + trans-Dodec-2-enoyl-[acyl-carrier protein] in the cytosol. 3-hydroxyacyl-[acyl-carrier-protein] dehydratase (n-C12:0) (EC 4.2.1.59), no gene assigned.
- H+ + NADH + trans-Dodec-2-enoyl-[acyl-carrier protein] => Dodecanoyl-ACP (n-C12:0ACP) + NAD+ in the cytosol. enoyl-[acyl-carrier-protein] reductase (NADH) (n-C12:0) (EC 1.3.1.9), no gene assigned.
- Dodecanoyl-ACP (n-C12:0ACP) + H+ + Malonyl-[acyl-carrier protein] => 3-Oxotetradecanoyl-[acyl-carrier protein] + acyl carrier protein + CO2 in the cytosol. 3-oxoacyl-[acyl-carrier-protein] synthase (n-C14:0) (EC 2.3.1.41), encoded by QAD_RS0205890 and QAD_RS0205865.
- 3-Oxotetradecanoyl-[acyl-carrier protein] + H+ + NADPH <=> (R)-3-Hydroxytetradecanoyl-[acyl-carrier protein] + NADP+ in the cytosol. 3-oxoacyl-[acyl-carrier-protein] reductase (n-C14:0) (EC 1.1.1.100), encoded by QAD_RS0205880 or QAD_RS0200830 or QAD_RS0213160.
- (R)-3-Hydroxytetradecanoyl-[acyl-carrier protein] => H2O + trans-Tetradec-2-enoyl-[acyl-carrier protein] in the cytosol. 3-hydroxyacyl-[acyl-carrier-protein] dehydratase (n-C14:0) (EC 4.2.1.59), no gene assigned.
- H+ + NADH + trans-Tetradec-2-enoyl-[acyl-carrier protein] => Myristoyl-ACP (n-C14:0ACP) + NAD+ in the cytosol. enoyl-[acyl-carrier-protein] reductase (NADH) (n-C14:0) (EC 1.3.1.9), no gene assigned.
- H+ + Malonyl-[acyl-carrier protein] + Myristoyl-ACP (n-C14:0ACP) => 3-Oxohexadecanoyl-[acyl-carrier protein] + acyl carrier protein + CO2 in the cytosol. 3-oxoacyl-[acyl-carrier-protein] synthase (n-C16:0) (EC 2.3.1.41), encoded by QAD_RS0205865 and QAD_RS0205890.
- 3-Oxohexadecanoyl-[acyl-carrier protein] + H+ + NADPH <=> R-3-hydroxypalmitoyl-[acyl-carrier protein] + NADP+ in the cytosol. 3-oxoacyl-[acyl-carrier-protein] reductase (n-C16:0) (EC 1.1.1.100), encoded by QAD_RS0205880 or QAD_RS0200830 or QAD_RS0213160.
- R-3-hydroxypalmitoyl-[acyl-carrier protein] => H2O + trans-Hexadec-2-enoyl-[acyl-carrier protein] in the cytosol. 3-hydroxyacyl-[acyl-carrier-protein] dehydratase (n-C16:0) (EC 4.2.1.59), no gene assigned.
- H+ + NADH + trans-Hexadec-2-enoyl-[acyl-carrier protein] => NAD+ + Palmitoyl-ACP (n-C16:0ACP) in the cytosol. enoyl-[acyl-carrier-protein] reductase (NADH) (n-C16:0) (EC 1.3.1.9), no gene assigned.
- H+ + Malonyl-[acyl-carrier protein] + Palmitoyl-ACP (n-C16:0ACP) => 3-Oxooctadecanoyl-[acyl-carrier protein] + acyl carrier protein + CO2 in the cytosol. 3-oxoacyl-[acyl-carrier-protein] synthase (n-C18:0) (EC 2.3.1.41), encoded by QAD_RS0205865 and QAD_RS0205890.
- 3-Oxooctadecanoyl-[acyl-carrier protein] + H+ + NADPH <=> (R)-3-Hydroxyoctadecanoyl-[acyl-carrier protein] + NADP+ in the cytosol. 3-oxoacyl-[acyl-carrier-protein] reductase (n-C18:0) (EC 1.1.1.100), encoded by QAD_RS0213160 or QAD_RS0205880 or QAD_RS0200830.
- (R)-3-Hydroxyoctadecanoyl-[acyl-carrier protein] => H2O + trans-octadec-2-enoyl-[acyl-carrier protein] in the cytosol. 3-hydroxyacyl-[acyl-carrier-protein] dehydratase (n-C18:0) (EC 4.2.1.59), no gene assigned.
- H+ + NADH + trans-octadec-2-enoyl-[acyl-carrier protein] => NAD+ + Octadecanoyl-ACP (n-C18:0ACP) in the cytosol. enoyl-[acyl-carrier-protein] reductase (NADH) (n-C18:0) (EC 1.3.1.9), no gene assigned.

Subsystem: Fatty acid synthesis